One subsystem of Klebsiella_pneumoniae_subsp._pneumoniae_HS11286_Metacyc (JunGeng/Microbiota-D3), a genome-scale metabolic model of Klebsiella pneumoniae subsp. pneumoniae HS11286: 5 reactions and 4 genes.

1. lipid IVA 4-amino-4-deoxy-L-arabinosyltransferase, EC 2.4.2.43
   4-amino-4-deoxy-alpha-L-arabinopyranosyl ditrans,octacis-undecaprenyl phosphate + alpha-D-Kdo-(2rarr4)-alpha-D-Kdo-(2rarr6)-lipid A → di-trans,octa-cis-undecaprenyl phosphate + 4'-alpha-L-Ara4N-alpha-Kdo-(2rarr4)-alpha-Kdo-(2rarr6)-[P4'-alpha-L-ara4N]-lipid A  (system)
   Genes: KPHS_49980 [YP_005229298.1]

2. undecaprenyl-phosphate 4-deoxy-4-formamido-L-arabinose transferase, EC 2.4.2.53
   di-trans,octa-cis-undecaprenyl phosphate + UDP-4-deoxy-4-formamido-beta-L-arabinopyranose → 4-deoxy-4-formamido-alpha-L-arabinopyranosyl ditrans,octacis-undecaprenyl phosphate + UDP  (system)
   Genes: KPHS_50010 [YP_005229301.1]

3. UDP-beta-L-threo-pentapyranos-4-ulose aminotransferase;UDP-4-amino-4-deoxy-L-arabinose aminotransferase, EC 2.6.1.92, 2.6.1.87
   2-oxoglutarate + UDP-4-amino-4-deoxy-beta-L-arabinopyranose ⇌ UDP-beta-L-threo-pentapyranos-4-ulose + L-glutamate  (system)
   Genes: KPHS_50020 [YP_005229302.1]

4. UDP-4-amino-4-deoxy-L-arabinose formyltransferase, EC 2.1.2.13
   FORMYL-THF-GLU-N + UDP-4-amino-4-deoxy-beta-L-arabinopyranose → H+ + H4PteGlun + UDP-4-deoxy-4-formamido-beta-L-arabinopyranose  (system)
   Genes: KPHS_50000 [YP_005229300.1]

5. UDP-glucuronate dehydrogenase, EC 1.1.1.305
   NAD+ + UDP-alpha-D-glucuronate → UDP-beta-L-threo-pentapyranos-4-ulose + CO2 + NADH  (system)
   Genes: KPHS_50000 [YP_005229300.1]

Genes: KPHS_50010, KPHS_49980, KPHS_50020, KPHS_50000

Subsystem: polymyxin resistance